AGORA2 Escherichia coli 9 0111: Purine synthesis
Organism: Escherichia coli 9 0111
13 reactions and 15 genes.

- N6-(1,2-Dicarboxyethyl)-AMP <=> AMP + Fumarate in the cytosol. adenylsuccinate lyase (EC 4.3.2.2), encoded by (WP_000423750.1 or EC90111_RS25730) or (WP_000423750.1 or EC90111_RS25730).
- (S)-2-[5-Amino-1-(5-phospho-D-ribosyl)imidazole-4-carboxamido]succinate <=> 5-Amino-1-(5-Phospho-D-ribosyl)imidazole-4-carboxamide + Fumarate in the cytosol. adenylosuccinate lyase (EC 4.3.2.2), encoded by (EC90111_RS25730 or WP_000423750.1) or (WP_000423750.1 or EC90111_RS25730).
- 10-Formyltetrahydrofolate + 5-Amino-1-(5-Phospho-D-ribosyl)imidazole-4-carboxamide <=> 5-Formamido-1-(5-phospho-D-ribosyl)imidazole-4-carboxamide + 5,6,7,8-Tetrahydrofolate in the cytosol. Phosphoribosylaminoimidazolecarboxamide Formyltransferase (EC 2.1.2.3), encoded by 869686.4.31_12.peg.
- H2O + IMP <=> 5-Formamido-1-(5-phospho-D-ribosyl)imidazole-4-carboxamide in the cytosol. IMP Cyclohydrolase (EC 2.1.2.3, 3.5.4.10), encoded by 869686.4.31_12.peg.
- L-glutamine + H2O + 5-Phospho-alpha-D-ribose 1-diphosphate => L-glutamate + Diphosphate + 5-Phospho-beta-D-ribosylamine in the cytosol. Glutamine Phosphoribosyldiphosphate Amidotransferase (EC 2.4.2.14), encoded by 869686.4.1128.peg.
- ATP + Glycine + 5-Phospho-beta-D-ribosylamine => ADP + N1-(5-Phospho-D-ribosyl)glycinamide + H+ + phosphate in the cytosol. phosphoribosylglycinamide synthetase (EC 6.3.4.13), encoded by 869686.4.30.peg.
- 10-Formyltetrahydrofolate + N1-(5-Phospho-D-ribosyl)glycinamide => N2-Formyl-N1-(5-phospho-D-ribosyl)glycinamide + H+ + 5,6,7,8-Tetrahydrofolate in the cytosol. phosphoribosylglycinamide formyltransferase, irreversible (EC 2.1.2.2), encoded by 869686.4.5879_4.peg or 869686.4.953_3.peg.
- ATP + N2-Formyl-N1-(5-phospho-D-ribosyl)glycinamide + L-glutamine + H2O => ADP + 2-(Formamido)-N1-(5-phospho-D-ribosyl)acetamidine + L-glutamate + H+ + phosphate in the cytosol. Phosphoribosylformylglycinamidine Synthase (EC 6.3.5.3), encoded by 869686.4.890_5_6.peg or 869686.4.890_5_6.peg.
- ATP + 2-(Formamido)-N1-(5-phospho-D-ribosyl)acetamidine => ADP + 5-amino-1-(5-phospho-D-ribosyl)imidazole + 2 H+ + phosphate in the cytosol. phosphoribosylaminoimidazole synthase (EC 6.3.3.1), encoded by 869686.4.954_8.peg.
- 5-amino-1-(5-phospho-D-ribosyl)imidazole + ATP + Bicarbonate => 5-amino-1-(5-phospho-D-ribosyl)imidazole-4-carboxylate + ADP + H+ + phosphate in the cytosol. Phosphoribosylaminoimidazole carboxylase (EC 4.1.1.21), encoded by 869686.4.5264_22.peg or 869686.4.5265_9.peg.
- 5-amino-1-(5-phospho-D-ribosyl)imidazole-4-carboxylate + L-aspartate + ATP => (S)-2-[5-Amino-1-(5-phospho-D-ribosyl)imidazole-4-carboxamido]succinate + ADP + H+ + phosphate in the cytosol. phosphoribosylaminoimidazolesuccinocarboxamide synthase (EC 6.3.2.6), encoded by 869686.4.978_10.peg.
- ATP + Formate + N1-(5-Phospho-D-ribosyl)glycinamide => ADP + N2-Formyl-N1-(5-phospho-D-ribosyl)glycinamide + H+ + phosphate in the cytosol. GAR transformylase-T (EC 2.1.2.-), encoded by WP_000173491.1 or EC90111_RS00245.
- ATP + Inosine => ADP + H+ + IMP in the cytosol. Insosine Kinase (EC 2.7.1.73), encoded by EC90111_RS02845.

Genes: WP_000423750.1, EC90111_RS25730, 869686.4.31_12.peg, 869686.4.5264_22.peg, 869686.4.5265_9.peg, 869686.4.5879_4.peg, 869686.4.953_3.peg, WP_000173491.1, EC90111_RS00245, 869686.4.1128.peg, EC90111_RS02845, 869686.4.30.peg, 869686.4.954_8.peg, 869686.4.978_10.peg, 869686.4.890_5_6.peg